Lactobacillus plantarum subsp. plantarum strain TS12 (Tjmoutinho/Lactobacillus): Folate biosynthesis
Organism: Lactiplantibacillus plantarum subsp. plantarum
10 reactions and 8 genes.
The model file names no subsystems; reactions are grouped by the subsystem or pathway that their identifiers have in BiGG, VMH, KEGG or MetaCyc, so a group may be only a fragment of its pathway.

1. 2-amino-4-hydroxy-6-(D-erythro-1,2,3-trihydroxypropyl)-7,8-dihydropteridine glycolaldehyde-lyase (rxn02504_c), EC 4.1.2.25
   Dihydroneopterin ⇌ Glycolaldehyde + 6-hydroxymethyl dihydropterin  (cytosol)
   Genes: 337330_._18_._peg_._1815

2. ATP:2-amino-4-hydroxy-6-hydroxymethyl-7,8-dihydropteridine 6'-pyrophosphotransferase (rxn02503_c), EC 2.7.6.3
   ATP + 6-hydroxymethyl dihydropterin ⇌ AMP + H+ + 2-Amino-4-hydroxy-6-hydroxymethyl-7-8-dihydropteridinediphosphate  (cytosol)
   Genes: 337330_._18_._peg_._1814

3. 2-amino-4-hydroxy-6-hydroxymethyl-7,8-dihydropteridine-diphosphate:4-aminobenzoate 2-amino-4-hydroxydihydropteridine-6-methenyltransferase (rxn02201_c), EC 2.5.1.15
   ABEE + 2-Amino-4-hydroxy-6-hydroxymethyl-7-8-dihydropteridinediphosphate → PPi + H+ + Dihydropteroate  (cytosol)
   Genes: 337330_._18_._peg_._1810 or 337330_._18_._peg_._449

4. 2-amino-4-hydroxy-6-hydroxymethyl-7,8-dihydropteridine:4-aminobenzoate 2-amino-4-hydroxydihydropteridine-6-methenyltransferase (rxn02200_c), EC 2.5.1.15
   ABEE + 6-hydroxymethyl dihydropterin ⇌ H2O + Dihydropteroate  (cytosol)
   Genes: 337330_._18_._peg_._1810 or 337330_._18_._peg_._449

5. 7,8-dihydropteroate:L-glutamate ligase (ADP-forming) (rxn01603_c), EC 6.3.2.12, 6.3.2.17
   ATP + L-Glutamate + Dihydropteroate → ADP + Phosphate + H+ + Dihydrofolate  (cytosol)
   Genes: (337330_._18_._peg_._113 or 337330_._18_._peg_._1812) and (337330_._18_._peg_._113 or 337330_._18_._peg_._1812)

6. GTP 8,9-hydrolase (rxn00302_c), EC 3.5.4.16
   H2O + GTP → Formamidopyrimidine nucleoside triphosphate  (cytosol)
   Genes: 337330_._18_._peg_._1813 or 337330_._18_._peg_._1842

7. formamidopyrimidine nucleoside triphosphate amidohydrolase (rxn03419_c), EC 3.5.4.16
   H2O + Formamidopyrimidine nucleoside triphosphate ⇌ Formate + H+ + 2,5-Diaminopyrimidine nucleoside triphosphate  (cytosol)
   Genes: 337330_._18_._peg_._1813 or 337330_._18_._peg_._1842

8. 2,5-Diaminopyrimidine nucleoside triphosphate mutase (rxn03421_c), EC 3.5.4.16
   2,5-Diaminopyrimidine nucleoside triphosphate ⇌ 2,5-Diamino-6-(5'-triphosphoryl-3',4'-trihydroxy-2'-oxopentyl)- amino-4-oxopyrimidine  (cytosol)
   Genes: 337330_._18_._peg_._1813 or 337330_._18_._peg_._1842

9. 2-Amino-4-hydroxy-6-(erythro-1,2,3-trihydroxypropyl) dihydropteridine triphosphate hydrolase (rxn03174_c), EC 3.5.4.16
   2,5-Diamino-6-(5'-triphosphoryl-3',4'-trihydroxy-2'-oxopentyl)- amino-4-oxopyrimidine → H2O + 7,8-Dihydroneopterin 3'-triphosphate  (cytosol)
   Genes: 337330_._18_._peg_._1813 or 337330_._18_._peg_._1842

10. Tetrahydrofolate:L-glutamate gamma-ligase (ADP-forming) (rxn00689_c), EC 6.3.2.17
   ATP + L-Glutamate + Tetrahydrofolate → ADP + Phosphate + H+ + THF-L-glutamate  (cytosol)
   Genes: (337330_._18_._peg_._113 or 337330_._18_._peg_._1812) and (337330_._18_._peg_._113 or 337330_._18_._peg_._1812)